E_rectale_ATCC33656 (cumbof/muODE): sulfite oxidation III
Organism: an organism or community that the file does not name
3 reactions and 3 genes.

1. ATP:sulfate adenylyltransferase, EC 2.7.7.4
   ATP + Sulfate <-> PPi + APS  (cytosol)
   Genes: NC_012781_1_2184 and NC_012781_1_2185

2. AMP,sulfite:acceptor oxidoreductase (adenosine-5'-phosphosulfate-forming), EC 1.8.99.2
   APS + FADH2 -> 2 H+ + AMP + FAD + Sulfite  (cytosol)
   Genes: NC_012781_1_2187

3. ATP:selenate adenylyltransferase, EC 2.7.7.4
   ATP + Selenate -> PPi + H+ + Adenylylselenate  (cytosol)
   Genes: NC_012781_1_2184 and NC_012781_1_2185